Organism: Bos taurus
Category: Metabolic

Description
A triglyceride (TG, triacylglycerol, TAG, or triacylglyceride) is an ester derived from glycerol and three fatty acids. Triglycerides are the main constituents of body fat in humans and other animals, as well as vegetable fat. They are also present in the blood to enable the bidirectional transference of adipose fat and blood glucose from the liver, and are a major component of human skin oils (Wikipedia). De novo biosynthesis of triglycerides is also known as the phosphatidic acid pathway, and it is mainly associated with the liver and adipose tissue. All membrane-localized enzymes are coloured dark green in the image. First, dihydroxyacetone phosphate (or glycerone phosphate) from glycolysis is used by the cytosolic enzyme glycerol-3-phosphate dehydrogenase [NAD(+)] to synthesize sn-glycerol 3-phosphate. Second, the mitochondrial outer membrane enzyme glycerol-3-phosphate acyltransferase esterifies an acyl-group to the sn-1 position of sn-glycerol 3-phosphate to form 1-acyl-sn-glycerol 3-phosphate (lysophosphatidic acid or LPA). The next three steps are localized to the endoplasmic reticulum membrane. The enzyme 1-acyl-sn-glycerol-3-phosphate acyltransferase converts LPA into phosphatidic acid (1,2-diacyl-sn-glycerol 3-phosphate) by esterifying an acyl-group to the sn-2 position of the glycerol backbone. Next, magnesium-dependent phosphatidate phosphatase catalyzes the conversion of phosphatidic acid into diacylglycerol. Last, the enzyme diacylglycerol O-acyltransferase synthesizes triacylglycerol from diacylglycerol and a fatty acyl-CoA.

Reactions and transport
1. NADH + Dihydroxyacetone phosphate + Hydrogen Ion => NAD + Glycerol 3-phosphate; enzyme: Glycerol-3-phosphate dehydrogenase [NAD(+)], cytoplasmic (GPD1)
2. Eicosadienoyl-CoA + Glycerol 3-phosphate => Coenzyme A + LPA(20:2(11Z,14Z)/0:0); enzyme: Dihydroxyacetone phosphate acyltransferase (GNPAT)
3. Transport: LPA(20:2(11Z,14Z)/0:0) [Mitochondrial Outer Membrane] => LPA(20:2(11Z,14Z)/0:0) [Endoplasmic Reticulum Membrane]
4. Arachidonyl-CoA + LPA(20:2(11Z,14Z)/0:0) => Coenzyme A + PA(20:2(11Z,14Z)/20:4(5Z,8Z,11Z,14Z)); enzyme: 1-acyl-sn-glycerol-3-phosphate acyltransferase alpha (AGPAT1)
5. Water + PA(20:2(11Z,14Z)/20:4(5Z,8Z,11Z,14Z)) => DG(20:2(11Z,14Z)/20:4(5Z,8Z,11Z,14Z)/0:0) + Phosphate; enzyme: Lipin 1 (LPIN1)
6. DG(20:2(11Z,14Z)/20:4(5Z,8Z,11Z,14Z)/0:0) + Docosadienoyl-CoA => Coenzyme A + TG(20:2(11Z,14Z)/20:4(5Z,8Z,11Z,14Z)/22:2(13Z,16Z)); enzyme: Diacylglycerol O-acyltransferase 1 (DGAT1)

Linked pathways
Glycolysis via Dihydroxyacetone phosphate

Proteins
Glycerol-3-phosphate dehydrogenase [NAD(+)], cytoplasmic (GPD1, Q5EA88); Dihydroxyacetone phosphate acyltransferase (GNPAT, A4IF87); Lipin 1 (LPIN1, E1BPE8); Diacylglycerol O-acyltransferase 1 (DGAT1, Q8MK44); 1-acyl-sn-glycerol-3-phosphate acyltransferase alpha (AGPAT1, Q95JH2)

Metabolites
Arachidonyl-CoA; Coenzyme A; DG(20:2(11Z,14Z)/20:4(5Z,8Z,11Z,14Z)/0:0); Dihydroxyacetone phosphate; Docosadienoyl-CoA; Eicosadienoyl-CoA; Glycerol 3-phosphate; Hydrogen Ion; LPA(20:2(11Z,14Z)/0:0); NAD; NADH; PA(20:2(11Z,14Z)/20:4(5Z,8Z,11Z,14Z)); Phosphate; TG(20:2(11Z,14Z)/20:4(5Z,8Z,11Z,14Z)/22:2(13Z,16Z)); Water

Pathway: De Novo Triacylglycerol Biosynthesis TG(20:2(11Z,14Z)/20:4(5Z,8Z,11Z,14Z)/22:2(13Z,16Z)) (SMP0076518, PW077534)